AGORA 1.03 Clostridium nexile DSM 1787: Histidine metabolism
Organism: Clostridium nexile DSM 1787
12 reactions and 11 genes.

1. ATP phosphoribosyltransferase, EC 2.4.2.17
   ATP + 5-Phospho-alpha-D-ribose 1-diphosphate => Diphosphate + 1-(5-Phosphoribosyl)-ATP  (cytosol)
   Genes: 500632.7.peg.2552 and 500632.7.peg.2553

2. phosphoribosyl-ATP pyrophosphatase, EC 3.6.1.31
   H2O + 1-(5-Phosphoribosyl)-ATP => H+ + Diphosphate + 1-(5-Phosphoribosyl)-AMP  (cytosol)
   Genes: 500632.7.peg.2549

3. phosphoribosyl-AMP cyclohydrolase, EC 3.5.4.19
   H2O + 1-(5-Phosphoribosyl)-AMP => 1-(5-Phosphoribosyl)-5-[(5-phosphoribosylamino)methylideneamino]imidazole-4-carboxamide  (cytosol)
   Genes: 500632.7.peg.2549

4. 1-(5-phosphoribosyl)-5-[(5-phosphoribosylamino)methylideneamino)imidazole-4-carboxamide isomerase, EC 5.3.1.16
   1-(5-Phosphoribosyl)-5-[(5-phosphoribosylamino)methylideneamino]imidazole-4-carboxamide <=> 5-[(5-phospho-1-deoxyribulos-1-ylamino)methylideneamino]-1-(5-phosphoribosyl)imidazole-4-carboxamide  (cytosol)
   Genes: 500632.7.peg.2423

5. Imidazole-glycerol-3-phosphate synthase, EC 2.4.2.-, 4.1.3.-, 4.3.2.
   L-glutamine + 5-[(5-phospho-1-deoxyribulos-1-ylamino)methylideneamino]-1-(5-phosphoribosyl)imidazole-4-carboxamide => 5-Amino-1-(5-Phospho-D-ribosyl)imidazole-4-carboxamide + D-erythro-1-(Imidazol-4-yl)glycerol 3-phosphate + L-glutamate(1-) + H+  (cytosol)
   Genes: 500632.7.peg.3590 or 500632.7.peg.527

6. imidazoleglycerol-phosphate dehydratase, EC 4.2.1.19
   D-erythro-1-(Imidazol-4-yl)glycerol 3-phosphate => H2O + 3-(Imidazol-4-yl)-2-oxopropyl phosphate  (cytosol)
   Genes: 500632.7.peg.2550

7. Histidinol-phosphate aminotransferase (EC 2.6.1.9)
   2-Oxoglutarate + L-Histidinol phosphate <=> L-glutamate(1-) + 3-(Imidazol-4-yl)-2-oxopropyl phosphate  (cytosol)
   Genes: 500632.7.peg.179

8. histidinol-phosphatase, EC 3.1.3.15
   H2O + L-Histidinol phosphate => L-Histidinol + phosphate  (cytosol)
   Genes: 500632.7.peg.2822

9. histidinol dehydrogenase, EC 1.1.1.23
   H2O + L-Histidinol + 2 NAD+ => 3 H+ + L-histidine + 2 NADH  (cytosol)
   Genes: 500632.7.peg.2551

10. L-histidinol:NAD+ oxidoreductase
   L-Histidinol + NAD+ <=> H+ + L-Histidinal + NADH  (cytosol)
   Genes: 500632.7.peg.2551

11. L-histidinal:NAD+ oxidoreductase
   H2O + L-Histidinal + NAD+ => 2 H+ + L-histidine + NADH  (cytosol)
   Genes: 500632.7.peg.2551

12. Imidazole Acetaldeyde Dehydrogenase, EC 1.2.1.3
   H2O + imidazole-4-acetaldehyde + NAD+ => 2 H+ + imidazol-4-ylacetate + NADH  (cytosol)
   Genes: 500632.7.peg.2439

Genes: 500632.7.peg.2552, 500632.7.peg.2553, 500632.7.peg.2551, 500632.7.peg.2822, 500632.7.peg.179, 500632.7.peg.3590, 500632.7.peg.527, 500632.7.peg.2550, 500632.7.peg.2439, 500632.7.peg.2549, 500632.7.peg.2423